Cofactor and Prosthetic Group Biosynthesis in an organism or community that the file does not name
Subsystem of bin43.mdl (vicru93/Community-scale-metabolic-modelling-in-AD), a genome-scale metabolic model of an organism or community that the file does not name. It holds 5 reactions.
The model file names no subsystems; reactions are grouped by the subsystem or pathway that their identifiers have in BiGG, VMH, KEGG or MetaCyc, so a group may be only a fragment of its pathway.

- 2-Octaprenyl-6-methoxyphenol + 3 H2O + 2 ATP + NAD => 2-Octaprenyl-6-methoxy-1,4-benzoquinol + NADH + 2 ADP + 2 Phosphate + 3 H+ in the cytosol. 2-octaprenyl-6-methoxyphenol hydroxylase (anaerobic), no gene assigned.
- ProtoporphyrinogenIX + 3 Fumarate => 3 Succinate + Protoporphyrin in the cytosol. protoporphyrinogen oxidase (anaerobic) (EC 1.3.3.4), no gene assigned.
- S-Adenosyl-L-methionine + 2-Demethylmenaquinone 8 => S-Adenosyl-homocysteine + H+ + Menaquinone 8 in the cytosol. S-adenosylmethione:2-demethylmenaquinone methyltransferase, no gene assigned.
- 2-Octaprenyl3-methyl-6-methoxy- 1,4-benzoquinol + 3 H2O + 2 ATP + NAD => NADH + 2 ADP + 2 Phosphate + 3 H+ + 2-Octaprenyl-3-methyl-5-hydroxy-6-methoxy-1,4-benzoquinol in the cytosol. 2-Octaprenyl-3-methyl-6-methoxy-1,4-benzoquinol hydroxylase (anaerobic), no gene assigned.
- 2-Octaprenylphenol + 3 H2O + 2 ATP + NAD => 2-Octaprenyl-6-hydroxyphenol + NADH + 2 ADP + 2 Phosphate + 3 H+ in the cytosol. 2-Octaprenylphenol hydroxylase (anaerobic), no gene assigned.